Glycine, serine and threonine metabolism in an organism or community that the file does not name
Subsystem of AA6 (Toepfer-Lab/C7-maize-syncom), a genome-scale metabolic model of an organism or community that the file does not name. It holds 5 reactions and 6 genes.
The model file names no subsystems; reactions are grouped by the subsystem or pathway that their identifiers have in BiGG, VMH, KEGG or MetaCyc, so a group may be only a fragment of its pathway.

- 2-Aminomalonate semialdehyde + H+ => Aminoacetaldehyde + CO2 in the cytosol. Aminoacetaldehyde CO2 ligase  spontaneous reaction, spontaneous (no gene).
- Choline + NADP+ => Betaine aldehyde + H+ + NADPH in the cytosol. CHOLD3, encoded by WP_079214742.1.
- Betaine aldehyde + H2O + NAD+ => Glycine betaine + 2 H+ + NADH in the cytosol. Betaine-aldehyde dehydrogenase (EC 1.2.1.8), encoded by WP_079215038.1 or WP_079217814.1 or WP_079218783.1.
- L-Serine <=> D-Serine in the cytosol. Serine racemase (EC 5.1.1.10, 5.1.1.18), encoded by WP_079217802.1.
- L-Serine => H+ + Ammonia + Pyruvate in the cytosol. L-serine ammonia-lyase (EC 4.3.1.15, 4.3.1.17, 4.3.1.19), encoded by WP_079218233.1.

Genes: WP_079215038.1, WP_079217814.1, WP_079218783.1, WP_079214742.1, WP_079217802.1, WP_079218233.1